Riboflavin metabolism in an organism or community that the file does not name
Subsystem of SRR9205717.asm1 (Gibbons-Lab/2021_microbiome_course_data), a genome-scale metabolic model of an organism or community that the file does not name. It holds 3 reactions and 4 genes.
The model file names no subsystems; reactions are grouped by the subsystem or pathway that their identifiers have in BiGG, VMH, KEGG or MetaCyc, so a group may be only a fragment of its pathway.

1. Acid phosphatase (FMN) (ACP1_FMN), EC 3.1.3.102, 3.1.3.2
   FMN C17H19N4O9P + H2O => Phosphate + Riboflavin C17H20N4O6  (cytosol)
   Genes: k141_73_74 or k141_95_313

2. GTP cyclohydrolase II (GTPCII)
   GTP + 3 H2O => 2 5 Diamino 6 hydroxy 4 5 phosphoribosylamino pyrimidine + Formate + 2 H+ + Diphosphate  (cytosol)
   Genes: k141_72_7

3. Diaminohydroxyphosphoribosylaminopyrimidine deaminase (DHPPDA)
   2 5 Diamino 6 hydroxy 4 5 phosphoribosylamino pyrimidine + H2O + H+ => 5-Amino-6-(5'-phosphoribosylamino)uracil + Ammonium  (cytosol)
   Genes: k141_65_373